A KEGG organism pathway
Organism: Mycobacterium sp. EPa45 (Prokaryotes > Bacteria > Actinomycetota > Mycobacterium)
Projected from a reference pathway through KEGG orthologs, so not all of it need apply to this organism.

[Reaction sequence 1 (genes listed for only part of it)]
1. AMP => IMP. Reaction R00181. No gene is listed for this step.
2. IMP => Inosine. IMP + H2O <=> Inosine + Orthophosphate (R01126, EC 3.1.3.5). Catalysed by 5'-nucleotidase: AB431_24580; 5'-nucleotidase: AB431_10805.
3. From the substrate of step 1: AMP => Adenosine. AMP + H2O <=> Adenosine + Orthophosphate (R00183, EC 3.1.3.5). Catalysed by 5'-nucleotidase: AB431_24580; 5'-nucleotidase: AB431_10805.
4. Adenosine => Inosine. Adenosine + H2O <=> Inosine + Ammonia (R01560, EC 3.5.4.4). Catalysed by adenosine deaminase: AB431_07410; purine-nucleoside/S-methyl-5'-thioadenosine phosphorylase / adenosine deaminase: AB431_18595.
5. Inosine <=> Hypoxanthine. Inosine + Orthophosphate <=> Hypoxanthine + alpha-D-Ribose 1-phosphate (R01863, EC 2.4.2.1). Catalysed by purine-nucleoside phosphorylase: AB431_07450; purine-nucleoside/S-methyl-5'-thioadenosine phosphorylase / adenosine deaminase: AB431_18595.
6. Hypoxanthine => Xanthine. Hypoxanthine + NAD+ + H2O <=> Xanthine + NADH + H+ (R01768, EC 1.17.1.4). Catalysed by xanthine dehydrogenase YagR molybdenum-binding subunit: AB431_17955; xanthine dehydrogenase YagS FAD-binding subunit: AB431_17945; xanthine dehydrogenase YagT iron-sulfur-binding subunit: AB431_17950.
7. Xanthine => Urate. Xanthine + NAD+ + H2O <=> Urate + NADH + H+ (R02103, EC 1.17.1.4). Catalysed by xanthine dehydrogenase YagR molybdenum-binding subunit: AB431_17955; xanthine dehydrogenase YagS FAD-binding subunit: AB431_17945; xanthine dehydrogenase YagT iron-sulfur-binding subunit: AB431_17950.

[Reaction sequence 2]
1. IMP => Xanthosine 5'-phosphate. IMP + NAD+ + H2O <=> Xanthosine 5'-phosphate + NADH + H+ (R01130, EC 1.1.1.205). Catalysed by IMP dehydrogenase: AB431_07015, AB431_07020.
2. Xanthosine 5'-phosphate => GMP. ATP + Xanthosine 5'-phosphate + Ammonia <=> AMP + Diphosphate + GMP (R01230, EC 6.3.5.2). Catalysed by GMP synthase (glutamine-hydrolysing): AB431_07055. Alternatively: ATP + Xanthosine 5'-phosphate + L-Glutamine + H2O <=> AMP + Diphosphate + GMP + L-Glutamate (R01231, EC 6.3.5.2). Catalysed by GMP synthase (glutamine-hydrolysing): AB431_07055.
3. GMP <=> GDP. ATP + GMP <=> ADP + GDP (R00332, EC 2.7.4.8). Catalysed by guanylate kinase: AB431_13225.
4. GDP <=> GTP. ATP + GDP <=> ADP + GTP (R00330, EC 2.7.4.6). Catalysed by nucleoside-diphosphate kinase: AB431_20265.

[Reaction sequence 3]
1. IMP => N6-(1,2-Dicarboxyethyl)-AMP. GTP + IMP + L-Aspartate <=> GDP + Orthophosphate + N6-(1,2-Dicarboxyethyl)-AMP (R01135, EC 6.3.4.4). Catalysed by adenylosuccinate synthase: AB431_03005.
2. N6-(1,2-Dicarboxyethyl)-AMP => AMP. N6-(1,2-Dicarboxyethyl)-AMP <=> Fumarate + AMP (R01083, EC 4.3.2.2). Catalysed by adenylosuccinate lyase: AB431_25490.
3. AMP <=> ADP. ATP + AMP <=> 2 ADP (R00127, EC 2.7.4.3). Catalysed by adenylate kinase: AB431_05800.
4. ADP <=> ATP. ATP + NDP <=> ADP + Nucleoside triphosphate (R00331, EC 2.7.4.6). Catalysed by nucleoside-diphosphate kinase: AB431_20265.

[Reaction sequence 4]
1. ADP => dADP. dADP + Thioredoxin disulfide + H2O <=> Thioredoxin + ADP (R02017, EC 1.17.4.1). Catalysed by ribonucleoside-diphosphate reductase alpha chain: AB431_09895; ribonucleoside-diphosphate reductase beta chain: AB431_09960.
2. dADP <=> dATP. ATP + dADP <=> ADP + dATP (R01137, EC 2.7.4.6). Catalysed by nucleoside-diphosphate kinase: AB431_20265.
3. New starting compound: GDP => dGDP. dGDP + Thioredoxin disulfide + H2O <=> GDP + Thioredoxin (R02019, EC 1.17.4.1). Catalysed by ribonucleoside-diphosphate reductase alpha chain: AB431_09895; ribonucleoside-diphosphate reductase beta chain: AB431_09960.
4. dGDP <=> dGTP. ATP + dGDP <=> ADP + dGTP (R01857, EC 2.7.4.6). Catalysed by nucleoside-diphosphate kinase: AB431_20265.
5. New starting compound: CDP => dCDP. dCDP + Thioredoxin disulfide + H2O <=> Thioredoxin + CDP (R02024, EC 1.17.4.1). Catalysed by ribonucleoside-diphosphate reductase alpha chain: AB431_09895; ribonucleoside-diphosphate reductase beta chain: AB431_09960.
6. dCDP => dCTP. ATP + dCDP <=> ADP + dCTP (R02326, EC 2.7.4.6). Catalysed by nucleoside-diphosphate kinase: AB431_20265.
7. New starting compound: UDP => dUDP. dUDP + Thioredoxin disulfide + H2O <=> Thioredoxin + UDP (R02018, EC 1.17.4.1). Catalysed by ribonucleoside-diphosphate reductase alpha chain: AB431_09895; ribonucleoside-diphosphate reductase beta chain: AB431_09960.
8. dUDP => dUTP. ATP + dUDP <=> ADP + dUTP (R02331, EC 2.7.4.6). Catalysed by nucleoside-diphosphate kinase: AB431_20265.

[Reaction sequence 5]
1. 5-Phospho-alpha-D-ribose 1-diphosphate + L-Glutamine => 5-Phosphoribosylamine. 5-Phosphoribosylamine + Diphosphate + L-Glutamate <=> L-Glutamine + 5-Phospho-alpha-D-ribose 1-diphosphate + H2O (R01072, EC 2.4.2.14). Catalysed by amidophosphoribosyltransferase: AB431_25345.
2. 5-Phosphoribosylamine => 5'-Phosphoribosylglycinamide. ATP + 5-Phosphoribosylamine + Glycine <=> ADP + Orthophosphate + 5'-Phosphoribosylglycinamide (R04144, EC 6.3.4.13). Catalysed by phosphoribosylamine---glycine ligase: AB431_25525.
3. 5'-Phosphoribosylglycinamide => 5'-Phosphoribosyl-N-formylglycinamide. 10-Formyltetrahydrofolate + 5'-Phosphoribosylglycinamide <=> Tetrahydrofolate + 5'-Phosphoribosyl-N-formylglycinamide (R04325, EC 2.1.2.2). Catalysed by phosphoribosylglycinamide formyltransferase 1: AB431_24045. Alternatively: Formate + ATP + 5'-Phosphoribosylglycinamide <=> ADP + Orthophosphate + 5'-Phosphoribosyl-N-formylglycinamide (R06974, EC 6.3.1.21). Catalysed by phosphoribosylglycinamide formyltransferase 2: AB431_03045.
4. 5'-Phosphoribosyl-N-formylglycinamide => 2-(Formamido)-N1-(5'-phosphoribosyl)acetamidine. ATP + 5'-Phosphoribosyl-N-formylglycinamide + L-Glutamine + H2O <=> ADP + Orthophosphate + 2-(Formamido)-N1-(5'-phosphoribosyl)acetamidine + L-Glutamate (R04463, EC 6.3.5.3). Catalysed by phosphoribosylformylglycinamidine synthase subunit PurS: AB431_25410; phosphoribosylformylglycinamidine synthase subunit PurQ / glutaminase: AB431_25405.
5. 2-(Formamido)-N1-(5'-phosphoribosyl)acetamidine => Aminoimidazole ribotide. ATP + 2-(Formamido)-N1-(5'-phosphoribosyl)acetamidine <=> ADP + Orthophosphate + Aminoimidazole ribotide (R04208, EC 6.3.3.1). Catalysed by phosphoribosylformylglycinamidine cyclo-ligase: AB431_25325.
6. Aminoimidazole ribotide => 5-Carboxyamino-1-(5-phospho-D-ribosyl)imidazole. ATP + Aminoimidazole ribotide + HCO3- <=> ADP + Orthophosphate + 5-Carboxyamino-1-(5-phospho-D-ribosyl)imidazole (R07404, EC 6.3.4.18). Catalysed by 5-(carboxyamino)imidazole ribonucleotide synthase: AB431_07805.
7. 5-Carboxyamino-1-(5-phospho-D-ribosyl)imidazole <=> 1-(5-Phospho-D-ribosyl)-5-amino-4-imidazolecarboxylate (R07405, EC 5.4.99.18). Catalysed by 5-(carboxyamino)imidazole ribonucleotide mutase: AB431_07810.
8. 1-(5-Phospho-D-ribosyl)-5-amino-4-imidazolecarboxylate <=> 1-(5'-Phosphoribosyl)-5-amino-4-(N-succinocarboxamide)-imidazole. ATP + 1-(5-Phospho-D-ribosyl)-5-amino-4-imidazolecarboxylate + L-Aspartate <=> ADP + Orthophosphate + 1-(5'-Phosphoribosyl)-5-amino-4-(N-succinocarboxamide)-imidazole (R04591, EC 6.3.2.6). Catalysed by phosphoribosylaminoimidazole-succinocarboxamide synthase: AB431_25445.
9. 1-(5'-Phosphoribosyl)-5-amino-4-(N-succinocarboxamide)-imidazole <=> 1-(5'-Phosphoribosyl)-5-amino-4-imidazolecarboxamide. 1-(5'-Phosphoribosyl)-5-amino-4-(N-succinocarboxamide)-imidazole <=> Fumarate + 1-(5'-Phosphoribosyl)-5-amino-4-imidazolecarboxamide (R04559, EC 4.3.2.2). Catalysed by adenylosuccinate lyase: AB431_25490.
10. 1-(5'-Phosphoribosyl)-5-amino-4-imidazolecarboxamide => 1-(5'-Phosphoribosyl)-5-formamido-4-imidazolecarboxamide. 10-Formyltetrahydrofolate + 1-(5'-Phosphoribosyl)-5-amino-4-imidazolecarboxamide <=> Tetrahydrofolate + 1-(5'-Phosphoribosyl)-5-formamido-4-imidazolecarboxamide (R04560, EC 2.1.2.3). Catalysed by phosphoribosylaminoimidazolecarboxamide formyltransferase / IMP cyclohydrolase: purH (AB431_24040).
11. 1-(5'-Phosphoribosyl)-5-formamido-4-imidazolecarboxamide <=> IMP. IMP + H2O <=> 1-(5'-Phosphoribosyl)-5-formamido-4-imidazolecarboxamide (R01127, EC 3.5.4.10). Catalysed by phosphoribosylaminoimidazolecarboxamide formyltransferase / IMP cyclohydrolase: purH.

[Reaction sequence 6 (genes listed for only part of it)]
1. Xanthine => Urate. Reaction R02103 (AB431_17955, AB431_17945, AB431_17950), as in step 7 of reaction sequence 1.
2. Urate => 5-Hydroxyisourate. Reaction R02106 or R09514. No gene is listed for this step.
3. 5-Hydroxyisourate => 5-Hydroxy-2-oxo-4-ureido-2,5-dihydro-1H-imidazole-5-carboxylate. Reaction R06601. No gene is listed for this step.
4. 5-Hydroxy-2-oxo-4-ureido-2,5-dihydro-1H-imidazole-5-carboxylate => (S)-Allantoin. 5-Hydroxy-2-oxo-4-ureido-2,5-dihydro-1H-imidazole-5-carboxylate <=> (S)-Allantoin + CO2 (R06604, EC 4.1.1.97). Catalysed by 2-oxo-4-hydroxy-4-carboxy-5-ureidoimidazoline decarboxylase: AB431_26865.
5. (S)-Allantoin <=> Allantoate. (S)-Allantoin + H2O <=> Allantoate (R02425, EC 3.5.2.5). Catalysed by allantoinase: AB431_17185.
6. Allantoate <=> Urea. Allantoate + H2O <=> (S)-Ureidoglycolate + Urea (R02422, EC 3.5.3.4). Catalysed by allantoicase: AB431_17175.

[Reaction sequence 7 (genes listed for only part of it)]
1. GMP => Guanosine. GMP + H2O <=> Guanosine + Orthophosphate (R01227, EC 3.1.3.5). Catalysed by 5'-nucleotidase: AB431_24580; 5'-nucleotidase: AB431_10805.
2. Guanosine <=> Guanine. Guanosine + Orthophosphate <=> Guanine + alpha-D-Ribose 1-phosphate (R02147, EC 2.4.2.1). Catalysed by purine-nucleoside phosphorylase: AB431_07450; purine-nucleoside/S-methyl-5'-thioadenosine phosphorylase / adenosine deaminase: AB431_18595.
3. Guanine => Xanthine. Reaction R01676. No gene is listed for this step.
4. Xanthine => Urate. Reaction R02103 (AB431_17955, AB431_17945, AB431_17950), as in step 7 of reaction sequence 1.

[Further reactions]
- D-Ribose 5-phosphate => 5-Phospho-alpha-D-ribose 1-diphosphate. ATP + D-Ribose 5-phosphate <=> AMP + 5-Phospho-alpha-D-ribose 1-diphosphate (R01049, EC 2.7.6.1). Catalysed by ribose-phosphate pyrophosphokinase: AB431_23585.
- 1-(5'-Phosphoribosyl)-5-amino-4-imidazolecarboxamide <=> 5-Amino-4-imidazolecarboxyamide. 1-(5'-Phosphoribosyl)-5-amino-4-imidazolecarboxamide + Diphosphate <=> 5-Amino-4-imidazolecarboxyamide + 5-Phospho-alpha-D-ribose 1-diphosphate (R04378, EC 2.4.2.7). Catalysed by adenine phosphoribosyltransferase: AB431_12715.
- Hypoxanthine => IMP. IMP + Diphosphate <=> Hypoxanthine + 5-Phospho-alpha-D-ribose 1-diphosphate (R01132, EC 2.4.2.8). Catalysed by hypoxanthine phosphoribosyltransferase: AB431_26835.
- Adenine <=> Deoxyadenosine. Deoxyadenosine + Orthophosphate <=> Adenine + 2-Deoxy-D-ribose 1-phosphate (R02557, EC 2.4.2.1). Catalysed by purine-nucleoside phosphorylase: AB431_07450.
- dAMP <=> dADP. ATP + dAMP <=> ADP + dADP (R01547, EC 2.7.4.3). Catalysed by adenylate kinase: AB431_05800.
- dAMP <=> Deoxyadenosine. dAMP + H2O <=> Deoxyadenosine + Orthophosphate (R02088, EC 3.1.3.5). Catalysed by 5'-nucleotidase: AB431_24580; 5'-nucleotidase: AB431_10805.
- Deoxyadenosine => Deoxyinosine. Deoxyadenosine + H2O <=> Deoxyinosine + Ammonia (R02556, EC 3.5.4.4). Catalysed by adenosine deaminase: AB431_07410.
- Deoxyinosine <=> Hypoxanthine. Deoxyinosine + Orthophosphate <=> Hypoxanthine + 2-Deoxy-D-ribose 1-phosphate (R02748, EC 2.4.2.1). Catalysed by purine-nucleoside phosphorylase: AB431_07450.
- AMP <=> Adenine. AMP + Diphosphate <=> Adenine + 5-Phospho-alpha-D-ribose 1-diphosphate (R00190, EC 2.4.2.7). Catalysed by adenine phosphoribosyltransferase: AB431_12715.
- Inosine => Hypoxanthine. Inosine + H2O <=> Hypoxanthine + D-Ribose (R01770, EC 3.2.2.1). Catalysed by purine nucleosidase: AB431_07075.
- Adenosine <=> AMP. ATP + Adenosine <=> ADP + AMP (R00185, EC 2.7.1.20). Catalysed by adenosine kinase: AB431_18830.
- Adenosine => Adenine. Adenosine + H2O <=> Adenine + D-Ribose (R01245, EC 3.2.2.1). Catalysed by purine nucleosidase: AB431_07075.
- Adenosine <=> Adenine. Adenosine + Orthophosphate <=> Adenine + alpha-D-Ribose 1-phosphate (R01561, EC 2.4.2.1). Catalysed by purine-nucleoside phosphorylase: AB431_07450; purine-nucleoside/S-methyl-5'-thioadenosine phosphorylase / adenosine deaminase: AB431_18595.
- Xanthine => Xanthosine 5'-phosphate. Xanthosine 5'-phosphate + Diphosphate <=> Xanthine + 5-Phospho-alpha-D-ribose 1-diphosphate (R02142, EC 2.4.2.8). Catalysed by hypoxanthine phosphoribosyltransferase: AB431_26835.
- Xanthosine 5'-phosphate => Xanthosine. Xanthosine 5'-phosphate + H2O <=> Xanthosine + Orthophosphate (R02719, EC 3.1.3.5). Catalysed by 5'-nucleotidase: AB431_24580; 5'-nucleotidase: AB431_10805.
- Xanthosine => Xanthine. Xanthosine + H2O <=> Xanthine + D-Ribose (R02143, EC 3.2.2.1). Catalysed by purine nucleosidase: AB431_07075.
- Xanthosine <=> Xanthine. Xanthosine + Orthophosphate <=> Xanthine + alpha-D-Ribose 1-phosphate (R02297, EC 2.4.2.1). Catalysed by purine-nucleoside phosphorylase: AB431_07450.
- (S)-Allantoin <=> (R)(-)-Allantoin (R03925, EC 5.1.99.3). Catalysed by allantoin racemase: AB431_17180.
- Urea => HCO3- + Ammonia. Urea + 2 H2O <=> HCO3- + 2 Ammonia (R13420, EC 3.5.1.5). Catalysed by urease subunit alpha: ureC (AB431_16935); urease subunit beta: ureB (AB431_16940); urease subunit gamma: AB431_16945.
- ADP => P1,P4-Bis(5'-adenosyl)tetraphosphate. ADP + ATP <=> Orthophosphate + P1,P4-Bis(5'-adenosyl)tetraphosphate (R00126, EC 2.7.7.53). Catalysed by ATP adenylyltransferase: AB431_12515.
- ATP => AMP. ATP + H2O <=> AMP + Diphosphate (R00087, EC 3.6.1.9). Catalysed by nucleoside triphosphate diphosphatase: AB431_23555.
- ATP => 3',5'-Cyclic AMP. ATP <=> 3',5'-Cyclic AMP + Diphosphate (R00089, EC 4.6.1.1). Catalysed by adenylate cyclase: AB431_26955, AB431_18210, AB431_25665, AB431_22765, AB431_13250, AB431_00475, AB431_10195, AB431_05885, AB431_06545, AB431_26620.
- GMP => IMP. IMP + Ammonia + NADP+ <=> GMP + NADPH + H+ (R01134, EC 1.7.1.7). Catalysed by GMP reductase: AB431_16975.
- Guanosine => Guanine. Guanosine + H2O <=> Guanine + D-Ribose (R01677, EC 3.2.2.1). Catalysed by purine nucleosidase: AB431_07075.
- Guanine => GMP. GMP + Diphosphate <=> Guanine + 5-Phospho-alpha-D-ribose 1-diphosphate (R01229, EC 2.4.2.8). Catalysed by hypoxanthine phosphoribosyltransferase: AB431_26835.
- dGTP => dGMP. dGTP + H2O <=> dGMP + Diphosphate (R01855, EC 3.6.1.-). Catalysed by XTP/dITP diphosphohydrolase: AB431_22020.
- dGMP <=> Deoxyguanosine. dGMP + H2O <=> Deoxyguanosine + Orthophosphate (R01968, EC 3.1.3.5). Catalysed by 5'-nucleotidase: AB431_24580; 5'-nucleotidase: AB431_10805.
- dGMP <=> dGDP. ATP + dGMP <=> ADP + dGDP (R02090, EC 2.7.4.8). Catalysed by guanylate kinase: AB431_13225.
- N6-Succino-2-amino-2'-deoxyadenylate => dZMP. N6-Succino-2-amino-2'-deoxyadenylate <=> dZMP + Fumarate (R12851, EC 4.3.2.2). Catalysed by adenylosuccinate lyase: AB431_25490.
- dZMP => dZDP. dZMP + ATP <=> dZDP + ADP (R12852, EC 2.7.4.8). Catalysed by guanylate kinase: AB431_13225.
- dZDP => dZTP. dZDP + ATP <=> dZTP + ADP (R12853, EC 2.7.4.6). Catalysed by nucleoside-diphosphate kinase: AB431_20265.
- Deoxyguanosine <=> Guanine. Deoxyguanosine + Orthophosphate <=> Guanine + 2-Deoxy-D-ribose 1-phosphate (R01969, EC 2.4.2.1). Catalysed by purine-nucleoside phosphorylase: AB431_07450.
- dGTP => Deoxyguanosine. dGTP + H2O <=> Deoxyguanosine + Triphosphate (R01856, EC 3.1.5.1). Catalysed by dGTPase: AB431_19790.
- GTP => GMP. GTP + H2O <=> GMP + Diphosphate (R00426, EC 3.6.1.9). Catalysed by nucleoside triphosphate diphosphatase: AB431_23555.
- GTP => Guanosine 3'-diphosphate 5'-triphosphate. ATP + GTP <=> AMP + Guanosine 3'-diphosphate 5'-triphosphate (R00429, EC 2.7.6.5). Catalysed by GTP diphosphokinase / guanosine-3',5'-bis(diphosphate) 3'-diphosphatase: AB431_12720.
- Guanosine 3'-diphosphate 5'-triphosphate <=> Guanosine 3',5'-bis(diphosphate). Guanosine 3'-diphosphate 5'-triphosphate + H2O <=> Guanosine 3',5'-bis(diphosphate) + Orthophosphate (R03409, EC 3.6.1.11, 3.6.1.40). Catalysed by exopolyphosphatase / guanosine-5'-triphosphate,3'-diphosphate pyrophosphatase: AB431_23515, AB431_03845.
- Guanosine 3',5'-bis(diphosphate) <=> GDP. Guanosine 3',5'-bis(diphosphate) + H2O <=> GDP + Diphosphate (R00336, EC 3.1.7.2). Catalysed by GTP diphosphokinase / guanosine-3',5'-bis(diphosphate) 3'-diphosphatase: AB431_12720.
- GTP => 3',5'-Cyclic GMP. GTP <=> 3',5'-Cyclic GMP + Diphosphate (R00434, EC 4.6.1.1). Catalysed by adenylate cyclase: AB431_26955, AB431_18210, AB431_25665, AB431_22765, AB431_13250, AB431_00475, AB431_10195, AB431_05885, AB431_06545, AB431_26620.
- IDP <=> ITP. ATP + IDP <=> ADP + ITP (R00722, EC 2.7.4.6). Catalysed by nucleoside-diphosphate kinase: AB431_20265.
- ITP => IMP. ITP + H2O <=> IMP + Diphosphate (R00720, EC 3.6.1.66). Catalysed by XTP/dITP diphosphohydrolase: AB431_22020; nucleoside triphosphate diphosphatase: AB431_23555.
- alpha-D-Ribose 1-phosphate <=> D-Ribose 5-phosphate (R01057, EC 5.4.2.2). Catalysed by phosphoglucomutase: AB431_09150.
- XTP => Xanthosine 5'-phosphate. XTP + H2O <=> Xanthosine 5'-phosphate + Diphosphate (R02720, EC 3.6.1.66). Catalysed by XTP/dITP diphosphohydrolase: AB431_22020.
- dIDP <=> dITP. ATP + dIDP <=> ADP + dITP (R03530, EC 2.7.4.6). Catalysed by nucleoside-diphosphate kinase: AB431_20265.
- dITP => 2'-Deoxyinosine 5'-phosphate. dITP + H2O <=> 2'-Deoxyinosine 5'-phosphate + Diphosphate (R03531, EC 3.6.1.66). Catalysed by XTP/dITP diphosphohydrolase: AB431_22020.
- Sulfate => Adenylyl sulfate. ATP + Sulfate <=> Diphosphate + Adenylyl sulfate (R00529, EC 2.7.7.4). Catalysed by bifunctional enzyme CysN/CysC: AB431_02455, AB431_22655; sulfate adenylyltransferase subunit 2: AB431_02460, AB431_22660.
- Adenylyl sulfate => 3'-Phosphoadenylyl sulfate. ATP + Adenylyl sulfate <=> ADP + 3'-Phosphoadenylyl sulfate (R00509, EC 2.7.1.25). Catalysed by bifunctional enzyme CysN/CysC: AB431_02455, AB431_22655.
- Adenylyl sulfate => P1,P4-Bis(5'-adenosyl)tetraphosphate. Adenylyl sulfate + ATP <=> Sulfate + P1,P4-Bis(5'-adenosyl)tetraphosphate (R01618, EC 2.7.7.53). Catalysed by ATP adenylyltransferase: AB431_12515.

[Compounds on the reference map, across all species]
ATP; ADP; CO2; Ammonia; AMP; GDP; Glycine; DNA; GTP; RNA; Glyoxylate; 3'-Phosphoadenylyl sulfate; Adenosine 3',5'-bisphosphate; Sulfate; L-Glutamine; ITP; Urea; IDP; D-Ribose 5-phosphate; 5-Phospho-alpha-D-ribose 1-diphosphate; IMP; dATP; GMP; Adenine; Carbamoyl phosphate; dADP; Oxalate; Adenosine; Adenylyl sulfate; Guanine; Hypoxanthine; dGTP; HCO3-; Inosine; ADP-ribose; Deoxyguanosine; dAMP; dGDP; dGMP; Urate; Xanthine; Guanosine; Allantoate; Deoxyadenosine; 3',5'-Cyclic AMP; (S)-Ureidoglycolate; alpha-D-Ribose 1-phosphate; Xanthosine 5'-phosphate; XTP; Oxalureate; 3',5'-Cyclic GMP; Guanosine 3',5'-bis(diphosphate); P1,P4-Bis(5'-adenosyl)tetraphosphate; P1,P4-Bis(5'-guanosyl) tetraphosphate; dIDP; dITP; 3'-AMP; Oxamate; Xanthosine; (S)-Ureidoglycine; (R)(-)-Allantoin; (S)-Allantoin; 2',3'-Cyclic AMP; N-Formiminoglycine; 5-Phosphoribosylamine; Aminoimidazole ribotide; Adenosine tetraphosphate; Inosine 5'-tetraphosphate; N6-(1,2-Dicarboxyethyl)-AMP; 5'-Phosphoribosylglycinamide; 5-Amino-4-imidazolecarboxyamide; 5'-Phosphoribosyl-N-formylglycinamide; P1,P4-Bis(5'-xanthosyl) tetraphosphate; Guanosine 3'-diphosphate 5'-triphosphate; 2-(Formamido)-N1-(5'-phosphoribosyl)acetamidine; 1-(5'-Phosphoribosyl)-5-amino-4-imidazolecarboxamide; 1-(5'-Phosphoribosyl)-5-formamido-4-imidazolecarboxamide; 1-(5-Phospho-D-ribosyl)-5-amino-4-imidazolecarboxylate; 1-(5'-Phosphoribosyl)-5-amino-4-(N-succinocarboxamide)-imidazole; 5-Aminoimidazole; Deoxyinosine; Urate-3-ribonucleoside; 5-Ureido-4-imidazole carboxylate; 5-Amino-4-imidazole carboxylate; Acetyl adenylate; Guanosine 3'-phosphate; 2',3'-Cyclic GMP; Imidazolone; 2'-Deoxyinosine 5'-phosphate; P1,P3-Bis(5'-adenosyl) triphosphate; 5'-Benzoylphosphoadenosine; 5'-Butyrylphosphoinosine; 5-Hydroxyisourate; 5-Hydroxy-2-oxo-4-ureido-2,5-dihydro-1H-imidazole-5-carboxylate; 5-Carboxyamino-1-(5-phospho-D-ribosyl)imidazole; N6-Succino-2-amino-2'-deoxyadenylate; dZMP; dZDP; dZTP; 8-Hydroxyadenine; 2,8-Dihydroxyadenine

Name of this pathway: Purine metabolism - Mycobacterium sp. EPa45
KEGG pathway mye00230
Class: Metabolism > Nucleotide metabolism

[Modules complete in this genome]
- Adenine ribonucleotide biosynthesis, IMP => ADP,ATP (M00049)
- Guanine ribonucleotide biosynthesis, IMP => GDP,GTP (M00050)
- Deoxyribonucleotide biosynthesis, ADP/GDP/CDP/UDP => dATP/dGTP/dCTP/dUTP (M00053)
- PRPP biosynthesis, ribose-5P => PRPP (M00005)
- Adenine ribonucleotide degradation, AMP => Urate (M00958)

[Related pathways]
- Pentose phosphate pathway; Arginine biosynthesis; Alanine, aspartate and glutamate metabolism; Glycine, serine and threonine metabolism; Histidine metabolism; Glyoxylate and dicarboxylate metabolism; Thiamine metabolism; Riboflavin metabolism; Folate biosynthesis
